One subsystem of Pseudomonas_aeruginosa_H5708_SEED_model (liaochen1988/Source_code_for_Pseudomonas_Metabolomics_Paper), a genome-scale metabolic model of Pseudomonas aeruginosa: 55 reactions and 57 genes.
The model file names no subsystems; reactions are grouped by the subsystem or pathway that their identifiers have in BiGG, VMH, KEGG or MetaCyc, so a group may be only a fragment of its pathway.

1. guanosine 3 5 bisdiphosphate 3 diphosphohydrolase, EC 3.1.7.2
   H2O + Guanosine 3',5'-bis(diphosphate) => PPi + GDP  (cytosol_0)
   Genes: fig|287.6619.peg.5680

2. ATP:AMP phosphotransferase, EC 2.7.4.3
   ATP + AMP + H+ <=> 2 ADP  (cytosol_0)
   Genes: fig|287.6619.peg.1316

3. AMP phosphoribohydrolase, EC 3.2.2.4
   H2O + AMP <=> ribose-5-phosphate + Adenine  (cytosol_0)
   Genes: fig|287.6619.peg.1020

4. Adenosine ribohydrolase, EC 3.2.2.1, 3.2.2.7, 3.2.2.8
   H2O + Adenosine <=> D-Ribose + Adenine  (cytosol_0)
   Genes: fig|287.6619.peg.153 or fig|287.6619.peg.476

5. Xanthosine ribohydrolase, EC 3.2.2.1, 3.2.2.8
   H2O + Xanthosine <=> D-Ribose + XAN  (cytosol_0)
   Genes: fig|287.6619.peg.153

6. Inosine ribohydrolase, EC 3.2.2.1, 3.2.2.2, 3.2.2.8
   H2O + Inosine <=> D-Ribose + HYXN  (cytosol_0)
   Genes: fig|287.6619.peg.153

7. Guanosine ribohydrolase, EC 3.2.2.1, 3.2.2.8
   H2O + Guanosine <=> D-Ribose + Guanine  (cytosol_0)
   Genes: fig|287.6619.peg.153

8. GMP diphosphate 5 phospho alpha D ribosyltransferase, EC 2.4.2.22, 2.4.2.7, 2.4.2.8
   PRPP + Guanine => PPi + H+ + GMP  (cytosol_0)
   Genes: fig|287.6619.peg.4934

9. Guanosine 3',5'-cyclic phosphate 5'-nucleotidohydrolase, EC 3.1.4.17, 3.1.4.35
   H2O + cGMP <=> H+ + GMP  (cytosol_0)
   Genes: fig|287.6619.peg.5285

10. ATP GMP phosphotransferase, EC 2.7.4.8
   ATP + H+ + GMP <=> ADP + GDP  (cytosol_0)
   Genes: fig|287.6619.peg.5678 or fig|287.6619.peg.5678

11. Guanine aminohydrolase, EC 3.5.4.3
   H2O + H+ + Guanine => NH3 + XAN  (cytosol_0)
   Genes: (fig|287.6619.peg.3690 or fig|287.6619.peg.152 or fig|287.6619.peg.144 or fig|287.6619.peg.2629) or fig|287.6619.peg.158

12. hypoxanthine NAD oxidoreductase, EC 1.17.1.4
   H2O + NAD + HYXN <=> NADH + H+ + XAN  (cytosol_0)
   Genes: fig|287.6619.peg.3688 or fig|287.6619.peg.3687 or fig|287.6619.peg.3687

13. xanthine:NAD+ oxidoreductase, EC 1.1.1.204, 1.17.1.4
   H2O + NAD + XAN => NADH + H+ + Urate  (cytosol_0)
   Genes: fig|287.6619.peg.3688 and fig|287.6619.peg.3687 and fig|287.6619.peg.3687

14. XMP:pyrophosphate phosphoribosyltransferase, EC 2.4.2.22, 2.4.2.8
   PRPP + XAN => PPi + H+ + XMP  (cytosol_0)
   Genes: fig|287.6619.peg.4934 or fig|287.6619.peg.5639

15. IMP:NAD+ oxidoreductase, EC 1.1.1.205
   H2O + NAD + IMP <=> NADH + H+ + XMP  (cytosol_0)
   Genes: fig|287.6619.peg.1228

16. IMP diphosphate phospho D ribosyltransferase, EC 2.4.2.8
   PRPP + HYXN => PPi + H+ + IMP  (cytosol_0)
   Genes: fig|287.6619.peg.4934

17. IMP:L-aspartate ligase (GDP-forming), EC 6.3.4.4
   GTP + L-Aspartate + IMP => Phosphate + GDP + 2 H+ + Adenylosuccinate  (cytosol_0)
   Genes: fig|287.6619.peg.5254

18. N6 1 2 dicarboxyethylAMP AMP lyase fumarate forming, EC 4.3.2.2
   Adenylosuccinate <=> AMP + Fumarate  (cytosol_0)
   Genes: fig|287.6619.peg.2412 or fig|287.6619.peg.2412

19. 1 5 Phosphoribosyl 5 amino 4 N succinocarboxamide imidazole AMP lyase, EC 4.3.2.2
   SAICAR <=> H+ + Fumarate + AICAR  (cytosol_0)
   Genes: fig|287.6619.peg.2412 or fig|287.6619.peg.2412

20. 10 Formyltetrahydrofolate 5 phosphoribosyl 5 amino 4 imidazolecarboxamide formyltransferase, EC 2.1.2.3
   10-Formyltetrahydrofolate + AICAR <=> Tetrahydrofolate + FAICAR  (cytosol_0)
   Genes: fig|287.6619.peg.5168 and fig|287.6619.peg.5168

21. 10 Formyltetrahydrofolate 5 phosphoribosylglycinamide formyltransferase, EC 2.1.2.2
   10-Formyltetrahydrofolate + GAR <=> H+ + Tetrahydrofolate + N-Formyl-GAR  (cytosol_0)
   Genes: fig|287.6619.peg.4278 or fig|287.6619.peg.4278

22. 5 Phosphoribosylformylglycinamide L glutamine amido ligase ADP forming, EC 6.3.5.3
   H2O + ATP + L-Glutamine + N-Formyl-GAR => ADP + Phosphate + L-Glutamate + H+ + 5'-Phosphoribosylformylglycinamidine  (cytosol_0)
   Genes: fig|287.6619.peg.1236 and fig|287.6619.peg.1236 and unknown gene

23. 2 Formamido N1 5 phosphoribosylacetamidine cyclo ligase ADP forming, EC 6.3.3.1
   ATP + 5'-Phosphoribosylformylglycinamidine <=> ADP + Phosphate + H+ + AIR  (cytosol_0)
   Genes: fig|287.6619.peg.4277 or fig|287.6619.peg.4277

24. IMP 1,2-hydrolase (decyclizing), EC 2.1.2.3, 3.5.4.10
   H2O + IMP <=> FAICAR  (cytosol_0)
   Genes: fig|287.6619.peg.5168 and fig|287.6619.peg.5168

25. AMP diphosphate phospho D ribosyltransferase, EC 2.4.2.7, 2.4.2.8
   PRPP + Adenine => PPi + AMP + H+  (cytosol_0)
   Genes: fig|287.6619.peg.3669

26. 2 Deoxyguanosine 5 triphosphate oxydized thioredoxin 2 oxidoreductase, EC 1.17.4.2
   GTP + trdrd => H2O + dGTP + trdox  (cytosol_0)
   Genes: fig|287.6619.peg.3262

27. ATP dGDP phosphotransferase, EC 2.7.4.6
   ATP + dGDP <=> ADP + dGTP  (cytosol_0)
   Genes: fig|287.6619.peg.1189

28. Allantoate amidinohydrolase, EC 3.5.3.4
   H2O + Allantoate <=> Urea + Ureidoglycolate  (cytosol_0)
   Genes: fig|287.6619.peg.3697

29. Urea amidohydrolase, EC 3.5.1.5
   H2O + 2 H+ + Urea => CO2 + 2 NH3  (cytosol_0)
   Genes: (fig|287.6619.peg.5180 and fig|287.6619.peg.5182 and fig|287.6619.peg.5183) or (fig|287.6619.peg.5206 and fig|287.6619.peg.5179 and fig|287.6619.peg.5208 and fig|287.6619.peg.5207) or (fig|287.6619.peg.330 or fig|287.6619.peg.3991)

30. Ureidoglycine aminohydrolase, EC 3.5.3.-, 3.5.3.26
   H2O + Ureidoglycine <=> NH3 + Ureidoglycolate  (cytosol_0)
   Genes: fig|287.6619.peg.329 or fig|287.6619.peg.3989

31. 5 phosphoribosylamine diphosphate phospho alpha D ribosyltransferase glutamate amidating, EC 2.4.2.14
   H2O + L-Glutamine + PRPP => PPi + L-Glutamate + H+ + 5-Phosphoribosylamine  (cytosol_0)
   Genes: fig|287.6619.peg.1884 or fig|287.6619.peg.691

32. 5-Phospho-D-ribosylamine:glycine ligase (ADP-forming), EC 6.3.4.13
   ATP + Glycine + 5-Phosphoribosylamine => ADP + Phosphate + H+ + GAR  (cytosol_0)
   Genes: fig|287.6619.peg.5169

33. ATP GDP phosphotransferase, EC 2.7.4.6
   ATP + GDP <=> ADP + GTP  (cytosol_0)
   Genes: fig|287.6619.peg.1189

34. P1 P4 bis5 adenosyl tetraphosphate nucleotidebisphosphohydrolase, EC 3.6.1.41
   H2O + AppppA => 2 ADP  (cytosol_0)
   Genes: fig|287.6619.peg.644

35. ATP:(d)GMP phosphotransferase, EC 2.7.4.12, 2.7.4.8
   ATP + H+ + dGMP <=> ADP + dGDP  (cytosol_0)
   Genes: fig|287.6619.peg.5678 or fig|287.6619.peg.5678

36. 1 5 Phosphoribosyl 5 amino 4 carboxyimidazole L aspartate ligase ADP forming, EC 6.3.2.6
   ATP + L-Aspartate + 5'-Phosphoribosyl-4-carboxy-5-aminoimidazole => ADP + Phosphate + H+ + SAICAR  (cytosol_0)
   Genes: fig|287.6619.peg.4219 or fig|287.6619.peg.4277

37. ATP IDP phosphotransferase, EC 2.7.4.6
   ATP + IDP <=> ADP + ITP  (cytosol_0)
   Genes: fig|287.6619.peg.1189

38. ADPribose ribophosphohydrolase, EC 3.6.1.-, 3.6.1.13, 3.6.1.21
   H2O + ADPribose => AMP + 2 H+ + ribose-5-phosphate  (cytosol_0)
   Genes: fig|287.6619.peg.5287 or fig|287.6619.peg.2249

39. 2 Deoxyadenosine 5 diphosphate oxidized thioredoxin 2 oxidoreductase, EC 1.17.4.1
   ADP + trdrd => H2O + dADP + trdox  (cytosol_0)
   Genes: fig|287.6619.peg.4064 or fig|287.6619.peg.4063

40. ATP dAMP phosphotransferase, EC 2.7.4.11, 2.7.4.3
   ATP + H+ + dAMP <=> ADP + dADP  (cytosol_0)
   Genes: fig|287.6619.peg.1316

41. ATP dADP phosphotransferase, EC 2.7.4.6
   ATP + dADP <=> ADP + dATP  (cytosol_0)
   Genes: fig|287.6619.peg.1189

42. ATP:sulfate adenylyltransferase, EC 2.7.7.4
   ATP + Sulfate <=> PPi + APS  (cytosol_0)
   Genes: fig|287.6619.peg.4718 or fig|287.6619.peg.4717

43. ATP:adenylylsulfate 3'-phosphotransferase, EC 2.7.1.25
   ATP + APS <=> ADP + 3-phosphoadenylylsulfate + H+  (cytosol_0)
   Genes: fig|287.6619.peg.4717

44. ATP GTP 3 diphosphotransferase, EC 2.7.6.5
   ATP + GTP <=> AMP + 2 H+ + Guanosine 5'-triphosphate,3'-diphosphate  (cytosol_0)
   Genes: fig|287.6619.peg.4289 or fig|287.6619.peg.5680

45. ATP diphosphate lyase cyclizing 3 5 cyclic AMP forming, EC 4.6.1.1
   ATP => PPi + H+ + cAMP  (cytosol_0)
   Genes: (fig|287.6619.peg.5612 or fig|287.6619.peg.1267) or (fig|287.6619.peg.1267 or fig|287.6619.peg.5612)

46. Adenosine 3',5'-phosphate 5'-nucleotidohydrolase, EC 3.1.4.17, 3.1.4.53
   H2O + cAMP <=> AMP + H+  (cytosol_0)
   Genes: fig|287.6619.peg.5285

47. ATP:adenosine 5'-phosphotransferase, EC 2.7.1.20, 2.7.1.74
   ATP + Adenosine <=> ADP + AMP + H+  (cytosol_0)
   Genes: fig|287.6619.peg.4808

48. 2 Deoxyguanosine 5 diphosphate oxidized thioredoxin 2 oxidoreductase, EC 1.17.4.1
   GDP + trdrd => H2O + dGDP + trdox  (cytosol_0)
   Genes: fig|287.6619.peg.4064 or fig|287.6619.peg.4063

49. ATP:carbamate phosphotransferase, EC 2.7.2.2
   ATP + CO2 + NH3 <=> ADP + 2 H+ + Carbamoylphosphate  (cytosol_0)
   Genes: fig|287.6619.peg.5506

50. 5-Hydroxyisourate amidohydrolase, EC 3.5.2.17
   H2O + 5-Hydroxyisourate => H+ + 5-Hydroxy-2-oxo-4-ureido-2,5-dihydro-1H-imidazole-5-carboxylate  (cytosol_0)
   Genes: fig|287.6619.peg.5889 or fig|287.6619.peg.1479 or fig|287.6619.peg.444

51. rxn04457
   5-Hydroxy-2-oxo-4-ureido-2,5-dihydro-1H-imidazole-5-carboxylate => CO2 + (R)-Allantoin  (cytosol_0)
   Genes: unknown gene

52. Deoxyadenosine aminohydrolase, EC 3.5.4.4
   H2O + H+ + Deoxyadenosine => NH3 + Deoxyinosine  (cytosol_0)
   Genes: fig|287.6619.peg.158

53. Adenosine aminohydrolase, EC 3.5.4.4
   H2O + H+ + Adenosine => NH3 + Inosine  (cytosol_0)
   Genes: fig|287.6619.peg.158

54. 2 Deoxyadenosine 5 triphosphate oxydized thioredoxin 2 oxidoreductase, EC 1.17.4.2
   ATP + trdrd => H2O + dATP + trdox  (cytosol_0)
   Genes: fig|287.6619.peg.3262

55. rxn03323, EC 3.5.3.-
   H2O + 2 H+ + 5-Ureido-4-imidazole carboxylate <=> CO2 + NH3 + 5-Amino-4-imidazole carboxylate  (cytosol_0)
   Genes: fig|287.6619.peg.3989 or fig|287.6619.peg.329

Subsystem: Purine metabolism